One subsystem of AGORA2 Escherichia albertii TW07627, a genome-scale metabolic model of Escherichia albertii TW07627, version 2.01: 5 reactions and 5 genes.

1. Propanoate:CoA ligase (AMP-forming) irreversible
   ATP + H+ + Propionate → Propinol adenylate + Diphosphate  (cytosol)
   Genes: g.1841.peg.2805

2. Propinol Adenylate:Coa Ligase (AMP-Forming) Ec:6.2.1.17 Ec:6.2.1.1
   Propinol adenylate + CoA ⇌ AMP + H+ + Propanoyl-CoA  (cytosol)
   Genes: g.1841.peg.2805

3. ATP:(R)-Glycerate 3-Phosphotransferase Ec:2.7.1.31
   ATP + D-glycerate → 3-Phospho-D-glycerate + ADP + H+  (cytosol)
   Genes: ((g.1841.peg.3684)) or ((g.1841.peg.879 or g.1841.peg.1081))

4. Isocitrate:NADP+ Oxidoreductase (Decarboxylating) Ec:1.1.1.42
   Isocitrate + NADP+ ⇌ oxalatosuccinate(3-) + H+ + NADPH  (cytosol)
   Genes: g.1841.peg.1301

5. Oxalosuccinate:NADP+ Oxidoreductase (Decarboxylating) Ec:1.1.1.42
   oxalatosuccinate(3-) + H+ → 2-Oxoglutarate + CO2  (cytosol)
   Genes: g.1841.peg.1301

Subsystem: Unassigned